# De Novo Triacylglycerol Biosynthesis TG(a-21:0/i-15:0/i-19:0) (SMP0110625, PW111668)

Organism: Bos taurus
Category: Metabolic

## Summary
A triglyceride (TG, triacylglycerol, TAG, or triacylglyceride) is an ester derived from glycerol and three fatty acids. Triglycerides are the main constituents of body fat in humans and other animals, as well as vegetable fat. They are also present in the blood to enable the bidirectional transference of adipose fat and blood glucose from the liver, and are a major component of human skin oils (Wikipedia). De novo biosynthesis of triglycerides is also known as the phosphatidic acid pathway, and it is mainly associated with the liver and adipose tissue. All membrane-localized enzymes are coloured dark green in the image. First, dihydroxyacetone phosphate (or glycerone phosphate) from glycolysis is used by the cytosolic enzyme glycerol-3-phosphate dehydrogenase [NAD(+)] to synthesize sn-glycerol 3-phosphate. Second, the mitochondrial outer membrane enzyme glycerol-3-phosphate acyltransferase esterifies an acyl-group to the sn-1 position of sn-glycerol 3-phosphate to form 1-acyl-sn-glycerol 3-phosphate (lysophosphatidic acid or LPA). The next three steps are localized to the endoplasmic reticulum membrane. The enzyme 1-acyl-sn-glycerol-3-phosphate acyltransferase converts LPA into phosphatidic acid (1,2-diacyl-sn-glycerol 3-phosphate) by esterifying an acyl-group to the sn-2 position of the glycerol backbone. Next, magnesium-dependent phosphatidate phosphatase catalyzes the conversion of phosphatidic acid into diacylglycerol. Last, the enzyme diacylglycerol O-acyltransferase synthesizes triacylglycerol from diacylglycerol and a fatty acyl-CoA.

## Proteins
Glycerol-3-phosphate dehydrogenase [NAD(+)], cytoplasmic (GPD1, Q5EA88); Dihydroxyacetone phosphate acyltransferase (GNPAT, A4IF87); Lipin 1 (LPIN1, E1BPE8); Diacylglycerol O-acyltransferase 1 (DGAT1, Q8MK44); 1-acyl-sn-glycerol-3-phosphate acyltransferase alpha (AGPAT1, Q95JH2)

## Metabolites
Anteisoheneicosanoyl-CoA; Coenzyme A; DG(a-21:0/i-15:0/0:0); Dihydroxyacetone phosphate; Glycerol 3-phosphate; Hydrogen Ion; Isononadecanoyl-CoA; Isopentadecanoyl-CoA; LPA(a-21:0/0:0); NAD; NADH; PA(a-21:0/i-15:0); Phosphate; TG(a-21:0/i-15:0/i-19:0); Water

## Reactions
1. NADH + Dihydroxyacetone phosphate + Hydrogen Ion => NAD + Glycerol 3-phosphate; enzyme: Glycerol-3-phosphate dehydrogenase [NAD(+)], cytoplasmic (GPD1)
2. Anteisoheneicosanoyl-CoA + Glycerol 3-phosphate => Coenzyme A + LPA(a-21:0/0:0); enzyme: Dihydroxyacetone phosphate acyltransferase (GNPAT)
3. Transport: LPA(a-21:0/0:0) [Mitochondrial Outer Membrane] => LPA(a-21:0/0:0) [Endoplasmic Reticulum Membrane]
4. Isopentadecanoyl-CoA + LPA(a-21:0/0:0) => Coenzyme A + PA(a-21:0/i-15:0); enzyme: 1-acyl-sn-glycerol-3-phosphate acyltransferase alpha (AGPAT1)
5. PA(a-21:0/i-15:0) + Water => DG(a-21:0/i-15:0/0:0) + Phosphate; enzyme: Lipin 1 (LPIN1)
6. Isononadecanoyl-CoA + DG(a-21:0/i-15:0/0:0) => Coenzyme A + TG(a-21:0/i-15:0/i-19:0); enzyme: Diacylglycerol O-acyltransferase 1 (DGAT1)

## Linked pathways
Glycolysis via Dihydroxyacetone phosphate